Threonine and Lysine Metabolism in an organism or community that the file does not name
Subsystem of Exported by metabolic package - OptFlux Project (Fxe/biomodels), a genome-scale metabolic model of an organism or community that the file does not name. It holds 13 reactions.
The model file names no subsystems; reactions are grouped by the subsystem or pathway that their identifiers have in BiGG, VMH, KEGG or MetaCyc, so a group may be only a fragment of its pathway.

reaction | equation | compartment | EC | gene rule | PMID
Succinyldiaminopimelate transaminase | 2-Oxoglutarate_C5H6O5 + N-Succinyl-LL-2,6-diaminoheptanedioate_C11H18N2O7 <=> N-Succinyl-2-L-amino-6-oxoheptanedioate_C11H15NO8 + L-Glutamate_C5H9NO4 | cytosol | 2.6.1.17 | - | -
Aspartate kinase | L-Aspartate_C4H7NO4 + ATP_C10H16N5O13P3 <=> 4-Phospho-L-aspartate_C4H8NO7P + ADP_C10H15N5O10P2 | cytosol | 2.7.2.4 | - | -
Aspartate-semialdehyde dehydrogenase | NADP+_C21H28N7O17P3 + L-Aspartate 4-semialdehyde_C4H7NO3 + Phosphate_H3O4P <=> 4-Phospho-L-aspartate_C4H8NO7P + H+ + NADPH_C21H30N7O17P3 | cytosol | 1.2.1.11 | - | -
Dihydrodipicolinate reductase (NADPH) | H+ + 2,3-Dihydrodipicolinate_C7H7NO4 + NADPH_C21H30N7O17P3 => NADP+_C21H28N7O17P3 + 2,3,4,5-Tetrahydrodipicolinate_C7H9NO4 | cytosol | 1.3.1.26 | - | -
L-allo-threonine dehydrogenase | NADP+_C21H28N7O17P3 + L-Allo-threonine_C4H9NO3 <=> H+ + NADPH_C21H30N7O17P3 + L-2-Amino-3-oxobutanoate_C4H7NO3 | cytosol | 1.1.1.381 | - | -
Homoserine dehydrogenase (NADPH) | NADP+_C21H28N7O17P3 + L-Homoserine_C4H9NO3 <=> L-Aspartate 4-semialdehyde_C4H7NO3 + H+ + NADPH_C21H30N7O17P3 | cytosol | 1.1.1.3 | - | -
Dihydrodipicolinate synthase | L-Aspartate 4-semialdehyde_C4H7NO3 + Pyruvate_C3H4O3 => 2 H2O_H2O + H+ + 2,3-Dihydrodipicolinate_C7H7NO4 | cytosol | - | - | -
Tetrahydrodipicolinate succinylase | H2O_H2O + 2,3,4,5-Tetrahydrodipicolinate_C7H9NO4 + Succinyl-CoA_C25H40N7O19P3S => N-Succinyl-2-L-amino-6-oxoheptanedioate_C11H15NO8 + Coenzyme A_C21H36N7O16P3S | cytosol | 2.3.1.117 | - | -
Succinyl-diaminopimelate desuccinylase | H2O_H2O + N-Succinyl-LL-2,6-diaminoheptanedioate_C11H18N2O7 => LL-2,6-Diaminoheptanedioate_C7H14N2O4 + Succinate_C4H6O4 | cytosol | 3.5.1.18 | - | -
Diaminopimelate epimerase | LL-2,6-Diaminoheptanedioate_C7H14N2O4 <=> meso-2,6-Diaminoheptanedioate_C7H14N2O4 | cytosol | 5.1.1.7 | - | -
Diaminopimelate decarboxylase | H+ + meso-2,6-Diaminoheptanedioate_C7H14N2O4 => CO2_CO2 + L-Lysine_C6H14N2O2 | cytosol | 4.1.1.20 | - | -
Threonine synthase | H2O_H2O + O-Phospho-L-homoserine_C4H10NO6P => L-Threonine_C4H9NO3 + Phosphate_H3O4P | cytosol | 4.2.3.1 | - | -
Homoserine kinase | ATP_C10H16N5O13P3 + L-Homoserine_C4H9NO3 => H+ + O-Phospho-L-homoserine_C4H10NO6P + ADP_C10H15N5O10P2 | cytosol | 2.7.1.39 | - | -